One subsystem of E. coli iJR904 (bioasp/meneco-pp), a genome-scale metabolic model of an organism or community that the file does not name: 70 reactions.
The model file names no subsystems; reactions are grouped by the subsystem or pathway that their identifiers have in BiGG, VMH, KEGG or MetaCyc, so a group may be only a fragment of its pathway.

- 2 arbtn-fe3 + Flavin adenine dinucleotide reduced => 2 H+ + 2 Fe2+ + Flavin adenine dinucleotide oxidized + 2 Aerobactin minus Fe3 in the cytosol. Aerobactin reductase, no gene assigned.
- Aerobactin minus Fe3 [cytosol] + H+ [periplasm] => H+ [cytosol] + Aerobactin minus Fe3 [periplasm]. Aerobactin secretion (to periplasm), no gene assigned.
- Fe2+ [cytosol] + H+ [periplasm] => H+ [cytosol] + Fe2+ [periplasm]. Iron (Fe+2) transport out via proton antiport (periplasm), no gene assigned.
- Fe2+ [periplasm] => Fe2+ [cytosol]. Iron (+2) transport in via permease (no H+), no gene assigned.
- 2 arbtn-fe3 + Reduced FMN => 2 H+ + FMN C17H19N4O9P + 2 Fe2+ + 2 Aerobactin minus Fe3 in the cytosol. Aerobactin reductase, no gene assigned.
- Aerobactin minus Fe3 + Iron (Fe3+) => arbtn-fe3 in the extraorganism. Aerobactin Fe-loading reaction (spontaneous), no gene assigned.
- 2 Coprogen + Flavin adenine dinucleotide reduced => 2 H+ + 2 Fe2+ + Flavin adenine dinucleotide oxidized + 2 cpgn-un in the cytosol. Coprogen(Fe(III)) reductase, no gene assigned.
- cpgn-un [cytosol] + H+ [periplasm] => H+ [cytosol] + cpgn-un [periplasm]. Coprogen unloaded secretion, no gene assigned.
- cpgn-un [periplasm] + H+ [periplasm] => H+ [cytosol] + cpgn-un [extraorganism]. Coprogen unloaded secretion (extracellular), no gene assigned.
- cpgn-un + Iron (Fe3+) => Coprogen in the extraorganism. Coprogen Fe-loading reaction (spontaneaous), no gene assigned.
- 2 Coprogen + Reduced FMN => 2 H+ + FMN C17H19N4O9P + 2 Fe2+ + 2 cpgn-un in the cytosol. Coprogen(Fe(III)) reductase, no gene assigned.
- 2 Coprogen + Reduced riboflavin => 2 H+ + Riboflavin C17H20N4O6 + 2 Fe2+ + 2 cpgn-un in the cytosol. Coprogen(Fe(III)) reductase, no gene assigned.
- ATP C10H12N5O13P3 [cytosol] + Cu+ [cytosol] + H2O [cytosol] => ADP C10H12N5O10P2 [cytosol] + H+ [cytosol] + Cu+ [periplasm] + Phosphate [cytosol]. Copper (Cu +1) ABC transporter (periplasm) (EC 3.6.3.54), no gene assigned.
- ATP C10H12N5O13P3 [cytosol] + Copper [cytosol] + H2O [cytosol] => ADP C10H12N5O10P2 [cytosol] + H+ [cytosol] + Phosphate [cytosol] + Copper [periplasm]. Copper (Cu+2) ABC transporter (periplasm) (EC 3.6.3, 3.6.3.4), no gene assigned.
- Reduced FMN + Isethionic acid + O2 => Sulfite + H+ + FMN C17H19N4O9P + Glycolaldehyde + H2O in the cytosol. FMNH2-dependent monooxygenase (EC 1.14.14.5), no gene assigned.
- Reduced FMN + Methanesulfonate + O2 => Sulfite + H+ + FMN C17H19N4O9P + Formaldehyde + H2O in the cytosol. FMNH2-dependent monooxygenase (methanesulfonate) (EC 1.14.14.34, 1.14.14.5, 1.14.14.), no gene assigned.
- Ethanesulfonate + Reduced FMN + O2 => Sulfite + H+ + FMN C17H19N4O9P + H2O + Acetaldehyde in the cytosol. FMNH2-dependent monooxygenase (ethanesulfonate), no gene assigned.
- Reduced FMN + O2 + Sulfoacetate => Sulfite + H+ + FMN C17H19N4O9P + H2O + Glyoxylate in the cytosol. FMNH2-dependent monooxygenase (sulfoacetate), no gene assigned.
- ATP C10H12N5O13P3 [cytosol] + H2O [cytosol] + Fe(III)hydroxamate [periplasm] => ADP C10H12N5O10P2 [cytosol] + H+ [cytosol] + Fe(III)hydroxamate [cytosol] + Phosphate [cytosol]. Ferric-dicitrate transport via ABC system (periplasm), no gene assigned.
- 2 Fe(III)hydroxamate + Reduced FMN => 2 H+ + FMN C17H19N4O9P + 2 fe3hox-un + 2 Fe2+ in the cytosol. Fe(III)hydroxamate reductase, no gene assigned.
- fe3hox-un [cytosol] + H+ [periplasm] => H+ [cytosol] + fe3hox-un [periplasm]. Fe(III)hydroxamate unloaded secretion, no gene assigned.
- 2 Fe(III)hydroxamate + Reduced riboflavin => 2 H+ + 2 fe3hox-un + Riboflavin C17H20N4O6 + 2 Fe2+ in the cytosol. Fe(III)hydroxamate reductase, no gene assigned.
- ATP C10H12N5O13P3 [cytosol] + H2O [cytosol] + Iron (Fe3+) [periplasm] => ADP C10H12N5O10P2 [cytosol] + H+ [cytosol] + Iron (Fe3+) [cytosol] + Phosphate [cytosol]. Iron (III) transport via ABC system (periplasm to cytoplasm) (EC 3.6.3.30), no gene assigned.
- Flavin adenine dinucleotide reduced + 2 Ferrichrome => 2 H+ + 2 fecrm-un + 2 Fe2+ + Flavin adenine dinucleotide oxidized in the cytosol. Ferrichrome reductase, no gene assigned.
- fecrm-un [cytosol] + H+ [periplasm] => fecrm-un [periplasm] + H+ [cytosol]. Ferrichrome (minus Fe) secretion (to periplasm), no gene assigned.
- 2 Ferrichrome + Reduced FMN => 2 H+ + FMN C17H19N4O9P + 2 fecrm-un + 2 Fe2+ in the cytosol. Ferrichrome reductase, no gene assigned.
- Iron (Fe3+) + fecrm-un => Ferrichrome in the extraorganism. Ferrichrome Fe(III)-loading reaction (spontaneous), no gene assigned.
- ATP C10H12N5O13P3 [cytosol] + H2O [cytosol] + Fe-enterobactin [periplasm] => ADP C10H12N5O10P2 [cytosol] + H+ [cytosol] + Phosphate [cytosol] + Fe-enterobactin [cytosol]. Fe-enterobactin transport via ABC system (periplasm) (EC 3.6.3.34), no gene assigned.
- Fe-enterobactin + 3 H2O => 3 H+ + Iron (Fe3+) + 3 2,3-dihydroxybenzoylserine in the cytosol. Enterochelin Esterase (Fe containing), no gene assigned.
- Flavin adenine dinucleotide reduced + 2 Fe-enterobactin => 2 H+ + 2 Enterochelin + 2 Fe2+ + Flavin adenine dinucleotide oxidized in the cytosol. Fe-enterobactin reduction (Fe(III)-unloading), no gene assigned.
- Enterochelin + 3 H2O => 3 H+ + 3 2,3-dihydroxybenzoylserine in the cytosol. Enterochelin Esterase (EC 3.1.1), no gene assigned.
- 2 Fe-enterobactin + Reduced FMN => 2 H+ + FMN C17H19N4O9P + 2 Enterochelin + 2 Fe2+ in the cytosol. Fe-enterobactin reduction (Fe(III)-unloading), no gene assigned.
- 2 Fe-enterobactin + Reduced riboflavin => 2 H+ + 2 Enterochelin + Riboflavin C17H20N4O6 + 2 Fe2+ in the cytosol. Fe-enterobactin reduction (Fe(III)-unloading), no gene assigned.
- Enterochelin [periplasm] + H+ [periplasm] => H+ [cytosol] + Enterochelin [extraorganism]. Enterochelin transport (secretion periplasm), no gene assigned.
- ATP C10H12N5O13P3 [cytosol] + H2O [cytosol] + Generic ferrioxamine-Fe-III [periplasm] => ADP C10H12N5O10P2 [cytosol] + H+ [cytosol] + Phosphate [cytosol] + Generic ferrioxamine-Fe-III [cytosol]. Ferroxamine transport via ABC system (periplasm), no gene assigned.
- Flavin adenine dinucleotide reduced + 2 Generic ferrioxamine-Fe-III => 2 H+ + 2 feoxam-un + 2 Fe2+ + Flavin adenine dinucleotide oxidized in the cytosol. Ferroxamine reductase, no gene assigned.
- 2 Generic ferrioxamine-Fe-III + Reduced FMN => 2 H+ + FMN C17H19N4O9P + 2 feoxam-un + 2 Fe2+ in the cytosol. Ferroxamine reductase, no gene assigned.
- 2 Generic ferrioxamine-Fe-III + Reduced riboflavin => 2 H+ + 2 feoxam-un + Riboflavin C17H20N4O6 + 2 Fe2+ in the cytosol. Ferroxamine reductase, no gene assigned.
- Iron (Fe3+) + feoxam-un => Generic ferrioxamine-Fe-III in the extraorganism. Ferroxamine Fe3-loading reaction (spontaneous), no gene assigned.
- Hydrogen sulfide + 2 O2 => 2 H+ + Sulfate in the cytosol. Hydrogen sulfide oxidation, no gene assigned.
- Mercury charged 2 Hg [cytosol] + H+ [periplasm] => H+ [cytosol] + Mercury charged 2 Hg [periplasm]. Mercury (Hg+2) transport out via proton antiport (periplasm), no gene assigned.
- H+ [periplasm] + Potassium [periplasm] => H+ [cytosol] + Potassium [cytosol]. Potassium transport in via proton symport (periplasm), no gene assigned.
- 2 H+ [cytosol] + Magnesium [periplasm] <=> 2 H+ [periplasm] + Magnesium [cytosol]. Magnesium (Mg+2) transport in/out via proton antiport (periplasm), no gene assigned.
- Magnesium [periplasm] => Magnesium [cytosol]. Magnesium (+2) transport in via diffusion, no gene assigned.
- ATP C10H12N5O13P3 [cytosol] + H2O [cytosol] + Molybdate [periplasm] => ADP C10H12N5O10P2 [cytosol] + Molybdate [cytosol] + H+ [cytosol] + Phosphate [cytosol]. Molybdate transport via ABC system (periplasm) (EC 3.6.3.29), no gene assigned.
- Nitrous oxide [periplasm] <=> Nitrous oxide [cytosol]. Nitrious oxide transport (diffusion), no gene assigned.
- 2 Sodium [cytosol] + 3 H+ [periplasm] => 3 H+ [cytosol] + 2 Sodium [periplasm]. Sodium proton antiporter (H:NA is 1.5) (periplasm), no gene assigned.
- Sodium [cytosol] + 2 H+ [periplasm] => 2 H+ [cytosol] + Sodium [periplasm]. Sodium proton antiporter (H:NA is 2) (periplasm), no gene assigned.
- Ammonium [periplasm] <=> Ammonium [cytosol]. Ammonia reversible transport (periplasm), no gene assigned.
- Nickel [cytosol] + H+ [periplasm] => H+ [cytosol] + Nickel [periplasm]. Nickle (Ni+2) transport out via proton antiport (periplasm), no gene assigned.
- Nitrite [cytosol] + Nitrate [periplasm] => Nitrate [cytosol] + Nitrite [periplasm]. Nitrate transport in via nitrite antiport (periplasm), no gene assigned.
- H+ [periplasm] + Phosphate [periplasm] <=> H+ [cytosol] + Phosphate [cytosol]. Phosphate reversible transport via symport (periplasm), no gene assigned.
- ATP C10H12N5O13P3 [cytosol] + H2O [cytosol] + Phosphate [periplasm] => ADP C10H12N5O10P2 [cytosol] + H+ [cytosol] + 2 Phosphate [cytosol]. Phosphate transport via ABC system (uptake, periplasm) (EC 3.6.3.27), no gene assigned.
- Glutathiolselenolate + Nicotinamide adenine dinucleotide phosphate - reduced => Reduced glutathione + Nicotinamide adenine dinucleotide phosphate + Selenide in the cytosol. Selenate glutathione reductase III, no gene assigned.
- Arsenate + 2 Reduced glutathione => H2O + Oxidized glutathione + Arsenite in the cytosol. Arsenate reductase (EC 1.20.4.1), no gene assigned.
- 2 H+ [periplasm] + Selenate [periplasm] => 2 H+ [cytosol] + Selenate [cytosol]. Selenate transport via proton symport (periplasm), no gene assigned.
- Menaquinol 8 + Selenate => Menaquinone 8 + H2O + Selenite in the cytosol. Selenate reductase, no gene assigned.
- H+ [periplasm] + Selenite [periplasm] => H+ [cytosol] + Selenite [cytosol]. Selenite transport via proton symport (periplasm), no gene assigned.
- Sulfur dioxide [periplasm] <=> Sulfur dioxide [cytosol]. SO2 transport via diffusion (periplasm), no gene assigned.
- H+ [periplasm] + Sulfate [periplasm] => H+ [cytosol] + Sulfate [cytosol]. Sulfate transport in via proton symport (periplasm to cytoplasm), no gene assigned.
- ATP C10H12N5O13P3 [cytosol] + H2O [cytosol] + Sulfate [periplasm] => ADP C10H12N5O10P2 [cytosol] + H+ [cytosol] + Sulfate [cytosol] + Phosphate [cytosol]. Sulfate transport via ABC system (periplasm) (EC 3.6.3.25), no gene assigned.
- ATP C10H12N5O13P3 [cytosol] + H2O [cytosol] + Tungstate [periplasm] => ADP C10H12N5O10P2 [cytosol] + H+ [cytosol] + Tungstate [cytosol] + Phosphate [cytosol]. Tungstate transport via ABC system (periplasm) (EC 3.6.3.55), no gene assigned.
- ATP C10H12N5O13P3 [cytosol] + H2O [cytosol] + Zinc [cytosol] => ADP C10H12N5O10P2 [cytosol] + H+ [cytosol] + Phosphate [cytosol] + Zinc [periplasm]. Zinc (Zn+2) ABC transporter, efflux (periplasm) (EC 3.6.3.5), no gene assigned.
- Zinc [cytosol] + H+ [periplasm] => H+ [cytosol] + Zinc [periplasm]. Zinc (Zn+2) transport out via proton antiport (periplasm), no gene assigned.
- Cadmium [cytosol] + H+ [periplasm] => Cadmium [periplasm] + H+ [cytosol]. Cadmium (Cd+2) transport out via proton antiport (periplasm), no gene assigned.
- Cadmium [periplasm] => Cadmium [cytosol]. Cadmium (+2) transport in via permease (no H+), no gene assigned.
- Co2+ [cytosol] + H+ [periplasm] => Co2+ [periplasm] + H+ [cytosol]. Cobalt (Co+2) transport out via proton antiport (periplasm), no gene assigned.
- Co2+ [periplasm] => Co2+ [cytosol]. Cobalt transport in via permease (no H+), no gene assigned.
- Manganese [cytosol] + H+ [periplasm] => H+ [cytosol] + Manganese [periplasm]. Manganese (Mn+2) transport out via proton antiport (periplasm), no gene assigned.
- Manganese [periplasm] => Manganese [cytosol]. Manganese transport in via permease (no H+), no gene assigned.

Subsystem: Inorganic Ion Transport and Metabolism